One subsystem of blankName (saracardoso/Metabolic_Models), a genome-scale metabolic model of Homo sapiens: 21 reactions and 45 genes.

1. MAR00153, EC 6.2.1.17, 6.2.1.1, 3.1.2.2
   ATP + CoA + propanoate → AMP + PPi + propanoyl-CoA  (cytosol)
   Genes: ACSS3 or ACSS2 or ACSS1
   Evidence: PMID 11013297, 11013297, 10843999, 11150295, 1924964, 2009071, 7341659
   Rhea 20374, 20373; KEGG R00925; MetaNetX MNXR106753, MNXR95222 Closed in the default model.

2. MAR04331, EC 6.2.1.17, 6.2.1.1
   AMP + H+ + propanoyl-CoA → CoA + propinol adenylate  (cytosol)
   Genes: ACSS3 or ACSS2 or ACSS1
   Evidence: PMID 10843999, 1924964, 2009071, 2884217, 7341659
   KEGG R00926; MetaNetX MNXR105315, MNXR106754 Closed in the default model.

3. MAR08078
   H2O + OAA + propanoyl-CoA → 2-methylcitrate + CoA + H+  (cytosol)
   Rhea 57493, 57492; KEGG R00931; MetaNetX MNXR101417

4. MAR03800, EC 1.2.7.2
   2-oxobutyrate + CoA + NAD+ → CO2 + NADH + propanoyl-CoA  (mitochondria)
   Genes: BCKDHB and DLD and DBT and BCKDHA
   Evidence: PMID 2649080, 283398, 3718468, 9381974
   MetaNetX MNXR102133

5. MAR03212, EC 1.3.99.3
   FAD + propanoyl-CoA → acrylyl-CoA + FADH2  (mitochondria)
   Genes: ACAD10 or ACADM or ACADS or ACAD8 or ACAD9 or ACADSB or ACAD11
   KEGG R00924; MetaNetX MNXR103101 Closed in the default model.

6. MAR03797, EC 6.2.1.17
   AMP + PPi + propanoyl-CoA → ATP + CoA + propanoate  (mitochondria)
   Genes: ACSS3 or ACSS2 or ACSS1
   Evidence: PMID 10843999, 11150295, 1924964, 2009071, 7341659
   Rhea 20376, 20373; KEGG R00925; MetaNetX MNXR106753, MNXR95222 Closed in the default model.

7. MAR04460, EC 6.2.1.1, 6.2.1.17
   ATP + H+ + propanoate → PPi + propinol adenylate  (mitochondria)
   Genes: ACSS3 or ACSS2 or ACSS1
   Evidence: PMID 10843999, 1924964, 2009071, 2884217, 7341659
   KEGG R01354; MetaNetX MNXR105322, MNXR106947 Closed in the default model.

8. Formation of 2-Methyl-3-Oxo-Valeryl Coa, EC 2.3.1.9
   2 propanoyl-CoA ⇌ CoA + 2-Methyl-3-Oxo-Valeryl Coenzyme A  (mitochondria)
   Genes: ACAT1

9. Formation of 2-Methyl-3-Oxo-Valerate
   H2O + 2-Methyl-3-Oxo-Valeryl Coenzyme A → CoA + H+ + 2-Methyl-3-Oxo-Valerate  (mitochondria)

10. MAR04105, EC 4.1.1.9
   H+ + malonyl-CoA → acetyl-CoA + CO2  (cytosol)
   Genes: MLYCD
   Evidence: PMID 101148, 10455107, 15003260, 4180063, 4731972, 5578610, 9869665
   Rhea 18782, 18781; KEGG R00233; MetaNetX MNXR101412 Closed in the default model.

11. MAR04106, EC 4.1.1.9
   H+ + malonyl-CoA → acetyl-CoA + CO2  (mitochondria)
   Genes: MLYCD
   Evidence: PMID 101148, 10455107, 15003260, 4180063, 4731972, 5578610, 9869665
   Rhea 18782, 18781; KEGG R00233; MetaNetX MNXR101412

12. MAR04107, EC 4.1.1.9
   H+ + malonyl-CoA → acetyl-CoA + CO2  (peroxisome)
   Genes: MLYCD
   Evidence: PMID 101148, 10455107, 15003260, 4180063, 4731972, 5578610, 9869665
   Rhea 18782, 18781; KEGG R00233; MetaNetX MNXR101412 Closed in the default model.

13. MAR04459, EC 6.2.1.1, 6.2.1.17
   ATP + H+ + propanoate → PPi + propinol adenylate  (cytosol)
   Genes: ACSS3 or ACSS2 or ACSS1
   Evidence: PMID 10843999, 1924964, 2009071, 2884217, 7341659
   KEGG R01354; MetaNetX MNXR105322, MNXR106947 Closed in the default model.

14. MAR04464, EC 4.1.1.4
   acetoacetate + H+ → acetone + CO2  (mitochondria)
   Evidence: PMID 4076528, 4624981, 963888
   Rhea 19730, 19729; KEGG R01366; MetaNetX MNXR95442

15. MAR04741, EC 3.1.2.4
   3-hydroxypropionyl-CoA + H2O → CoA + H+ + hydracrylate  (mitochondria)
   Genes: HIBCH
   Evidence: PMID 10989434, 8188708, 8824301
   KEGG R03158; MetaNetX MNXR94900

16. MAR04497, EC 1.1.1.59
   hydracrylate + NAD+ → 3-oxopropanoate + H+ + NADH  (mitochondria)
   Genes: DHCR24
   Evidence: PMID 13672942
   KEGG R01608; MetaNetX MNXR94902

17. MAR04282, EC 1.2.1.18, 1.2.1.27
   3-oxopropanoate + CoA + NAD+ → acetyl-CoA + CO2 + NADH  (mitochondria)
   Genes: ALDH6A1
   Evidence: PMID 10989432, 1527093, 2768248, 4285894
   Rhea 22993, 22992; KEGG R00705; MetaNetX MNXR101665

18. MAR09803
   2 H+ + malonyl-CoA + NADPH → H2O + NADP+ + 3-oxopropionyl-CoA  (mitochondria)
   KEGG R00744; MetaNetX MNXR102146 Closed in the default model.

19. MAR09804, EC 1.1.1.-
   3-hydroxypropionyl-CoA + NADP+ → H+ + NADPH + 3-oxopropionyl-CoA  (mitochondria)
   Genes: HSD17B14 or HSD3B7 or DHRS2 or HTATIP2 or RDH10 or MDH1B or RDH12 or CBR4 or CTBP1 or RDH13 or BDH2 or HSD11B1L or SDR9C7 or SDR16C5 or HSD11B2 or SDR42E2 or SDR42E1 or WWOX or AKR1C1 or ADH5 or AKR1B10 or HSD17B11 or AKR1C4 or HSD17B8 or AKR1B15 or RDH14
   KEGG R04919; MetaNetX MNXR100685 Closed in the default model.

20. Acetate Coenzyme A Ligase (ADP-Forming), EC 6.2.1.13
   ATP + CoA + propanoate → ADP + Pi + propanoyl-CoA  (cytosol)
   Genes: ACSS2
   Evidence: PMID 10843999
   Rhea 29844, 29843; MetaNetX MNXR95221

21. Formation of 2-Methyl-3-Hydroxy-Valerate
   H+ + NADH + 2-Methyl-3-Oxo-Valerate ⇌ NAD+ + 2-Methyl-3-Hydroxy-Valerate  (cytosol)

Genes: ACSS3, ACSS2, ACSS1, ACAD10, ACADM, ACADS, ACAD8, ACAD9, ACADSB, ACAD11, BCKDHB, DLD, DBT, BCKDHA, MLYCD, ALDH6A1, DHCR24, HIBCH, HSD17B14, HSD3B7, DHRS2, HTATIP2, RDH10, MDH1B, RDH12, CBR4, CTBP1, RDH13, BDH2, HSD11B1L, SDR9C7, SDR16C5, HSD11B2, SDR42E2, SDR42E1, WWOX, AKR1C1, ADH5, AKR1B10, HSD17B11, AKR1C4, HSD17B8, AKR1B15, RDH14, ACAT1

Subsystem: Propanoate metabolism